A KEGG organism pathway
Organism: Synechocystis sp. IPPAS B-1465 (Prokaryotes > Bacteria > Cyanobacteriota > Synechocystis)
Derived from the reference map by orthology, which does not show that the pathway is active here.

[Reaction sequence 1]
Step 1: GTP => Formamidopyrimidine nucleoside triphosphate. GTP + H2O <=> Formamidopyrimidine nucleoside triphosphate (R00428, EC 3.5.4.16). Catalysed by GTP cyclohydrolase IA: folE (C7I86_12780).
Step 2: Formamidopyrimidine nucleoside triphosphate => 2,5-Diaminopyrimidine nucleoside triphosphate. Formamidopyrimidine nucleoside triphosphate + H2O <=> 2,5-Diaminopyrimidine nucleoside triphosphate + Formate (R05046, EC 3.5.4.16). Catalysed by GTP cyclohydrolase IA: folE.
Step 3: 2,5-Diaminopyrimidine nucleoside triphosphate <=> 2,5-Diamino-6-(5'-triphosphoryl-3',4'-trihydroxy-2'-oxopentyl)-amino-4-oxopyrimidine (R05048, EC 3.5.4.16). Catalysed by GTP cyclohydrolase IA: folE.
Step 4: 2,5-Diamino-6-(5'-triphosphoryl-3',4'-trihydroxy-2'-oxopentyl)-amino-4-oxopyrimidine => 7,8-Dihydroneopterin 3'-triphosphate. 7,8-Dihydroneopterin 3'-triphosphate + H2O <=> 2,5-Diamino-6-(5'-triphosphoryl-3',4'-trihydroxy-2'-oxopentyl)-amino-4-oxopyrimidine (R04639, EC 3.5.4.16). Catalysed by GTP cyclohydrolase IA: folE.
Step 5: 7,8-Dihydroneopterin 3'-triphosphate => 6-Carboxy-5,6,7,8-tetrahydropterin. 7,8-Dihydroneopterin 3'-triphosphate + H2O <=> 6-Carboxy-5,6,7,8-tetrahydropterin + Acetaldehyde + Triphosphate (R09959, EC 4.1.2.50). Catalysed by 6-pyruvoyltetrahydropterin/6-carboxytetrahydropterin synthase: queD (C7I86_13545).
Step 6: 6-Carboxy-5,6,7,8-tetrahydropterin => 7-Carboxy-7-carbaguanine. 6-Carboxy-5,6,7,8-tetrahydropterin <=> 7-Carboxy-7-carbaguanine + Ammonia (R10002, EC 4.3.99.3). Catalysed by 7-carboxy-7-deazaguanine synthase: C7I86_05895.
Step 7: 7-Carboxy-7-carbaguanine => 7-Cyano-7-carbaguanine. 2 ATP + Ammonia + 7-Carboxy-7-carbaguanine <=> 2 AMP + 2 Diphosphate + 7-Cyano-7-carbaguanine (R09978, EC 6.3.4.20). Catalysed by 7-cyano-7-deazaguanine synthase: queC (C7I86_14885).
Step 8: 7-Cyano-7-carbaguanine => 7-Aminomethyl-7-carbaguanine. 7-Aminomethyl-7-carbaguanine + 2 NADP+ <=> 7-Cyano-7-carbaguanine + 2 NADPH + 2 H+ (R07605, EC 1.7.1.13). Catalysed by 7-cyano-7-deazaguanine reductase: C7I86_14600.

[Reaction sequence 2 (genes listed for only part of it)]
Step 1: GTP => Formamidopyrimidine nucleoside triphosphate. Reaction R00428 (folE), as in step 1 of reaction sequence 1.
Step 2: Formamidopyrimidine nucleoside triphosphate => 2,5-Diaminopyrimidine nucleoside triphosphate. Reaction R05046 (folE), as in step 2 of reaction sequence 1.
Step 3: 2,5-Diaminopyrimidine nucleoside triphosphate => 2,5-Diamino-6-(5'-triphosphoryl-3',4'-trihydroxy-2'-oxopentyl)-amino-4-oxopyrimidine. Reaction R05048 (folE), as in step 3 of reaction sequence 1.
Step 4: 2,5-Diamino-6-(5'-triphosphoryl-3',4'-trihydroxy-2'-oxopentyl)-amino-4-oxopyrimidine => 7,8-Dihydroneopterin 3'-triphosphate. Reaction R04639 (folE), as in step 4 of reaction sequence 1.
Step 5: 7,8-Dihydroneopterin 3'-triphosphate => Dihydroneopterin phosphate. Reaction R04638. No gene is listed for this step.
Step 6: Dihydroneopterin phosphate => 7,8-Dihydroneopterin. Reaction R04621. No gene is listed for this step.
Step 7: 7,8-Dihydroneopterin => 6-(Hydroxymethyl)-7,8-dihydropterin. 7,8-Dihydroneopterin <=> Glycolaldehyde + 6-(Hydroxymethyl)-7,8-dihydropterin (R03504, EC 4.1.2.25). Catalysed by 7,8-dihydroneopterin aldolase/epimerase/oxygenase: folB (C7I86_09690).
Step 8: 6-(Hydroxymethyl)-7,8-dihydropterin => 6-Hydroxymethyl-7,8-dihydropterin diphosphate. ATP + 6-(Hydroxymethyl)-7,8-dihydropterin <=> AMP + 6-Hydroxymethyl-7,8-dihydropterin diphosphate (R03503, EC 2.7.6.3). Catalysed by 2-amino-4-hydroxy-6-hydroxymethyldihydropteridine diphosphokinase: folK (C7I86_00900).
Step 9: From the product of step 7: 6-(Hydroxymethyl)-7,8-dihydropterin => Dihydropteroate. 6-(Hydroxymethyl)-7,8-dihydropterin + 4-Aminobenzoate <=> Dihydropteroate + H2O (R03066, EC 2.5.1.15). Catalysed by dihydropteroate synthase: folP (C7I86_03615).
Step 10: From the product of step 8: 6-Hydroxymethyl-7,8-dihydropterin diphosphate => Dihydropteroate. 6-Hydroxymethyl-7,8-dihydropterin diphosphate + 4-Aminobenzoate <=> Diphosphate + Dihydropteroate (R03067, EC 2.5.1.15). Catalysed by dihydropteroate synthase: folP.
Step 11: Dihydropteroate => Dihydrofolate. ATP + Dihydropteroate + L-Glutamate <=> ADP + Orthophosphate + Dihydrofolate (R02237, EC 6.3.2.12, 6.3.2.17). Catalysed by dihydrofolate synthase / folylpolyglutamate synthase: C7I86_06855.
Step 12: Dihydrofolate <=> Tetrahydrofolate. Reaction R00936 or R00939. No gene is listed for this step.

[Reaction sequence 3 (genes listed for only part of it)]
Step 1: GTP => (8S)-3',8-Cyclo-7,8-dihydroguanosine 5'-triphosphate. GTP + S-Adenosyl-L-methionine + Reduced acceptor <=> (8S)-3',8-Cyclo-7,8-dihydroguanosine 5'-triphosphate + 5'-Deoxyadenosine + L-Methionine + Acceptor (R09394, EC 4.1.99.22). Catalysed by GTP 3',8-cyclase: moaA (C7I86_13030).
Step 2: (8S)-3',8-Cyclo-7,8-dihydroguanosine 5'-triphosphate => Precursor Z. (8S)-3',8-Cyclo-7,8-dihydroguanosine 5'-triphosphate + H2O <=> Precursor Z + Diphosphate (R11372, EC 4.6.1.17). Catalysed by cyclic pyranopterin monophosphate synthase: moaC (C7I86_13035).
Step 3: Precursor Z => Molybdopterin. Precursor Z + 2 Thiocarboxy-[sulfur-carrier protein] <=> Molybdopterin + 2 Sulfur-carrier protein (R09395, EC 2.8.1.12). Catalysed by molybdopterin synthase catalytic subunit: C7I86_13045.
Step 4: Molybdopterin => Adenylated molybdopterin. Reaction R09726. No gene is listed for this step.
Step 5: Adenylated molybdopterin => Molybdoenzyme molybdenum cofactor. Adenylated molybdopterin + Molybdate <=> Molybdoenzyme molybdenum cofactor + AMP + H2O (R09735, EC 2.10.1.1). Catalysed by molybdopterin molybdotransferase: C7I86_13025.

[Further reactions]
- GTP => 2,5-Diamino-6-(5-phospho-D-ribosylamino)pyrimidin-4(3H)-one. GTP + 4 H2O <=> Formate + 2,5-Diamino-6-(5-phospho-D-ribosylamino)pyrimidin-4(3H)-one + 2 Orthophosphate (R00425, EC 3.5.4.25). Catalysed by 3,4-dihydroxy 2-butanone 4-phosphate synthase / GTP cyclohydrolase II: C7I86_08385.
- 7,8-Dihydroneopterin 3'-triphosphate => 6-Pyruvoyltetrahydropterin. 7,8-Dihydroneopterin 3'-triphosphate <=> 6-Pyruvoyltetrahydropterin + Triphosphate (R04286, EC 4.2.3.12). Catalysed by 6-pyruvoyltetrahydropterin/6-carboxytetrahydropterin synthase: queD.
- 7,8-Dihydroneopterin => 7,8-Dihydroxanthopterin. 7,8-Dihydroneopterin + Oxygen <=> 7,8-Dihydroxanthopterin + Formate + Glycolaldehyde (R11037, EC 1.13.11.81). Catalysed by 7,8-dihydroneopterin aldolase/epimerase/oxygenase: folB.
- 7,8-Dihydroneopterin <=> 7,8-Dihydromonapterin (R11073, EC 5.1.99.8). Catalysed by 7,8-dihydroneopterin aldolase/epimerase/oxygenase: folB.
- Tetrahydrofolate <=> THF-L-glutamate. ATP + Tetrahydrofolate + L-Glutamate <=> ADP + Orthophosphate + THF-L-glutamate (R00942, EC 6.3.2.17). Catalysed by dihydrofolate synthase / folylpolyglutamate synthase: C7I86_06855.
- 4a-Hydroxytetrahydrobiopterin => Dihydrobiopterin. 4a-Hydroxytetrahydrobiopterin <=> Dihydrobiopterin + H2O (R04734, EC 4.2.1.96). Catalysed by 4a-hydroxytetrahydrobiopterin dehydratase: C7I86_06555.
- Chorismate => 4-Amino-4-deoxychorismate. Chorismate + L-Glutamine <=> 4-Amino-4-deoxychorismate + L-Glutamate (R01716, EC 2.6.1.85). Catalysed by para-aminobenzoate synthetase component I: C7I86_08515.
- 4-Amino-4-deoxychorismate => 4-Aminobenzoate. 4-Amino-4-deoxychorismate <=> 4-Aminobenzoate + Pyruvate (R05553, EC 4.1.3.38). Catalysed by 4-amino-4-deoxychorismate lyase: C7I86_05400.
- THF-polyglutamate <=> THF-polyglutamate. ATP + THF-polyglutamate(n) + L-Glutamate <=> ADP + Orthophosphate + THF-polyglutamate(n+1) (R04241, EC 6.3.2.17). Catalysed by dihydrofolate synthase / folylpolyglutamate synthase: C7I86_06855.

[Compounds on the reference map, across all species]
GTP; Tetrahydrofolate; 5-Phospho-alpha-D-ribose 1-diphosphate; 4-Hydroxybenzoate; Chorismate; Glycolaldehyde; Dihydrobiopterin; Tetrahydrobiopterin; Dihydrofolate; Folate; 4-Aminobenzoate; Sepiapterin; Dihydropteroate; 5,6,7,8-Tetrahydromethanopterin; 6-(Hydroxymethyl)-7,8-dihydropterin; 2,5-Diamino-6-(5-phospho-D-ribosylamino)pyrimidin-4(3H)-one; Pyrimidodiazepine; 7,8-Dihydrobiopterin; THF-polyglutamate; 6-Pyruvoyltetrahydropterin; 6-Lactoyl-5,6,7,8-tetrahydropterin; 6-Hydroxymethyl-7,8-dihydropterin diphosphate; 7,8-Dihydroneopterin; 7,8-Dihydroneopterin 3'-triphosphate; Formamidopyrimidine nucleoside triphosphate; 2,5-Diaminopyrimidine nucleoside triphosphate; Molybdopterin; Dihydroneopterin phosphate; Neopterin; 7,8-Dihydromethanopterin; 2,5-Diamino-6-(5'-triphosphoryl-3',4'-trihydroxy-2'-oxopentyl)-amino-4-oxopyrimidine; Biopterin; THF-L-glutamate; 4-Amino-4-deoxychorismate; 4a-Hydroxytetrahydrobiopterin; 7-Cyano-7-carbaguanine; 7-Aminomethyl-7-carbaguanine; Molybdoenzyme molybdenum cofactor; Precursor Z; Tetrahydrosarcinapterin; Adenylated molybdopterin; Guanylyl molybdenum cofactor; 6-Carboxy-5,6,7,8-tetrahydropterin; 7-Carboxy-7-carbaguanine; L-threo-Tetrahydrobiopterin; 4-(beta-D-Ribofuranosyl)aniline 5'-phosphate; N-[(7,8-Dihydropterin-6-yl)methyl]-4-(beta-D-ribofuranosyl)aniline 5'-phosphate; 7,8-Dihydroneopterin 2'-phosphate; 7,8-Dihydroneopterin 2',3'-cyclic phosphate; 5,6,7,8-Tetrahydromonapterin; 7,8-Dihydromonapterin; 7,8-Dihydroxanthopterin; 7,8-Dihydromonapterin 3'-triphosphate; 4-(beta-D-Ribofuranosyl)phenol 5'-phosphate; (8S)-3',8-Cyclo-7,8-dihydroguanosine 5'-triphosphate; Cytidylyl molybdenum cofactor; Thio-molybdenum cofactor; 6-(1'-Hydroxy-2'-oxopropyl)-tetrahydropterin

Name of this pathway: Folate biosynthesis - Synechocystis sp. IPPAS B-1465
KEGG pathway syo00790
Class: Metabolism > Metabolism of cofactors and vitamins

[Modules complete in this genome]
- PreQ1 biosynthesis, GTP => 7-Aminomethyl-7-deazaguanine (M00988)

[Related pathways]
- Purine metabolism; Phenylalanine, tyrosine and tryptophan biosynthesis; One carbon pool by folate; Methane metabolism
